Novobiocin biosynthesis in Coxiella burnetii (strain RSA 331 / Henzerling II)
Subsystem of Path2Models BMID000000140478, a genome-scale metabolic model of Coxiella burnetii (strain RSA 331 / Henzerling II). It holds 2 reactions and 3 genes.
The model assigns no subsystems; reactions are grouped by the KEGG pathway of their KEGG reaction, so a group may be only a fragment of its pathway. Arrows are two-way because the pipeline did not curate directions.

1. Prephenate:NAD+ oxidoreductase(decarboxylating) (MNXR4402_i), EC 1.3.1.12, 1.3.1.43, 1.3.1.52
   prephenate + NAD(+) <-> NADH(2-) + CO(2) + 3-(4-hydroxyphenyl)pyruvate  (intracellular)
   Genes: COXBURSA331_A0955 or MetaCyc_GI0X_962_MONOMER

2. L-tyrosine:2-oxoglutarate aminotransferase (MNXR32524_i), EC 2.6.1.1, 2.6.1.5, 2.6.1.57, 2.6.1.9
   2-oxoglutarate + L-tyrosine zwitterion <-> 3-(4-hydroxyphenyl)pyruvate + L-glutamate  (intracellular)
   Genes: COXBURSA331_A0630